EMBL GEMs Exiguobacterium aurantiacum DSM 6208: genome-scale metabolic model of Exiguobacterium aurantiacum DSM 6208
Built automatically with CarveMe from the RefSeq genome (Machado et al. 2018, PMID 30192979).

The model has 1398 reactions, 1015 metabolites and 674 genes. Metabolites by compartment: cytosol 720, extracellular space 170, periplasm 125.
The model file names no subsystems; reactions are grouped by the subsystem or pathway that their identifiers have in BiGG, VMH, KEGG or MetaCyc, so a group may be only a fragment of its pathway.

Subsystems (reactions, genes):
- Exchange and demand reactions: 171, 0
- Cofactor and Prosthetic Group Biosynthesis: 115, 103
- Transport: 94, 93
- Transport, Inner Membrane: 87, 30
- Nucleotide Salvage Pathway: 87, 53
- Glycerophospholipid metabolism: 86, 14
- Cell Envelope Biosynthesis: 73, 32
- Transport, Outer Membrane Porin: 56, 2
- Alternate Carbon Metabolism: 55, 50
- Membrane Lipid Metabolism: 36, 13
- Transport, extracellular: 34, 32
- Inorganic Ion Transport and Metabolism: 29, 12
- Arginine and proline metabolism: 26, 26
- Amino acids and related molecules: 20, 17
- Methionine Metabolism: 19, 8
- Tyrosine, Tryptophan, and Phenylalanine Metabolism: 19, 18
- Purine and Pyrimidine Biosynthesis: 18, 18
- Glycolysis / Gluconeogenesis: 18, 25
- Transport, Outer Membrane: 14, 2
- Carbohydrates and related molecules: 14, 13
- Nucleotides and nucleic acids: 13, 8
- Valine, leucine, and isoleucine metabolism: 12, 4
- Cysteine Metabolism: 12, 10
- Reactions with no subsystem: 11, 7
- Threonine and Lysine Metabolism: 11, 9
- Citric Acid Cycle: 10, 15
- Histidine metabolism: 10, 12
- Oxidative Phosphorylation: 10, 12
- Glycine and Serine Metabolism: 10, 10
- Membrane Metabolism: 9, 1
- 4 hydroxyphenylacetate catabolism: 7, 1
- Lipids: 7, 5
- Methylglyoxal Metabolism: 7, 8
- Folate Metabolism: 7, 6
- Valine, leucine and isoleucine degradation: 7, 6
- Pentose phosphate pathway: 7, 6
- Anaplerotic Reactions: 7, 7
- Pyruvate metabolism: 6, 6
- Vitamins and Cofactor Biosynthesis: 6, 4
- Alanine and Aspartate Metabolism: 6, 7
- Starch and sucrose metabolism: 6, 6
- Nitrogen metabolism: 6, 3
- Fatty Acid Metabolism: 6, 0
- Galactose metabolism: 5, 1
- Fatty acid synthesis: 5, 2
- NAD Metabolism: 5, 3
- Purine metabolism: 4, 3
- Aromatic Compound degradation: 4, 1
- Aromatic Compounds Degradation, B Ketoadipate pathway: 4, 2
- Pyrimidine metabolism: 4, 5
- Glutamate metabolism: 4, 6
- Lipopolysaccharide Biosynthesis / Recycling: 4, 0
- Nucleotide Metabolism: 3, 3
- Glycerolipid metabolism: 3, 6
- Starch metabolism: 3, 2
- Butanoate metabolism: 3, 4
- Fatty acid activation: 3, 2
- Phosphate and sulfur: 3, 1
- Membrane bioenergetics: 3, 3
- Glyoxylate and dicarboxylate metabolism: 3, 4
- Glyoxylate Metabolism: 3, 2
- Fatty Acid Degradation: 2, 3
- Propanoate metabolism: 2, 1
- Amino Acid Metabolism: 2, 2
- Sulfur metabolism: 2, 1
- Glycine, serine and threonine metabolism: 2, 3
- Other Amino Acid Metabolism: 2, 1
- Folate biosynthesis: 2, 2
- Riboflavin metabolism: 2, 2
- Polyprenyl Metabolism: 2, 1
- Energy Metabolism: 2, 0
- Central Metabolism: 2, 1
- Biomass and maintenance functions: 2, 3
- TCA cycle: 2, 2
- Gluconeogenesis: 2, 0
- Respiration: 2, 2
- Pentose and glucuronate interconversions: 2, 1
- Ubiquinone and other terpenoid-quinone biosynthesis: 1, 1
- Urea cycle and metabolism of amino groups: 1, 1
- Vitamins & Cofactor Biosynthesis: 1, 1
- Alternate Carbon, Butanediol Metabolism: 1, 3
- Pyruvate Met: 1, 1
- Nucleotides: 1, 1
- Purine metabolism (De novo): 1, 2
- Redox Metabolism: 1, 1
- Phenylalanine, tyrosine and tryptophan biosynthesis: 1, 2
- ATP-driven transport: 1, 3
- Urea cycle/amino group metabolism: 1, 1
- ARG transport: 1, 1
- Alternate Carbon and Nitrogen source, Amines and Polyamines Metabolism: 1, 1
- Tetrahydrobiopterin: 1, 1
- Fructose and mannose metabolism: 1, 1
- Glycolysis: 1, 0
- One carbon pool by folate: 1, 2
- Glycogen Metabolism: 1, 1
- Tyrosine metabolism: 1, 1
- Fatty acid elongation: 1, 2
- Channel-type facilitator: 1, 6
- Murein Recycling: 1, 1
- 1 2 Propanediol Catabolism: 1, 0
- Other: 1, 0
- Aromatic Acid Breakdown: 1, 1
- Homogentisate Pathway: 1, 1
- Vitamin B6 metabolism: 1, 1
- Raffinose Metabolism: 1, 1
- Glycogen and sucrose metabolism: 1, 1
- Alanine, aspartate and glutamate metabolism: 1, 0
- Oxidoreduction of electron transfer metabolites: 1, 1
- Cofactor and Prosthetic Group Metabolism: 1, 4
- Nucleotide interconversion: 1, 0
- Thiamine metabolism: 1, 1
- Tryptophan metabolism: 1, 1
- Aminosugar metabolism: 1, 2

Biomass reaction Biomass reaction: 0.000215957 10-Formyltetrahydrofolate + 0.497466 L-Alanine + 0.000215957 S-Adenosyl-L-methionine + 0.286451 L-Arginine + 0.233442 L-Asparagine + 0.233442 L-Aspartate + 52.4155 ATP + 0.00504062 Calcium + 0.00504062 Chloride + 0.000557809 Coenzyme A + 9.68419e-05 Co2+ + 0.129292 CTP + 0.000686609 Cu2+ + 0.0886878 L-Cysteine + 0.0253397 DATP + 0.0261638 DCTP + 0.0261638 DGTP + 0.0253397 DTTP + 0.000215957 Flavin adenine dinucleotide oxidized + 0.00650293 Fe2+ + 0.00756142 Fe3+ + 0.254849 L-Glutamine + 0.254849 L-Glutamate + 0.59329 Glycine + 0.208303 GTP + 47.0666 H2O + 0.0917461 L-Histidine + 0.281354 L-Isoleucine + 0.189029 Potassium + 0.436303 L-Leucine + 0.332324 L-Lysine + 0.148832 L-Methionine + 0.00840103 Magnesium + 0.000215957 5,10-Methylenetetrahydrofolate + 0.000669178 Mn2+ + 9.68419e-05 Menaquinol 8 + 0.00177318 Nicotinamide adenine dinucleotide + 0.000432883 Nicotinamide adenine dinucleotide phosphate + 0.179414 L-Phenylalanine + 0.214074 L-Proline + 0.000215957 Pyridoxal 5'-phosphate + 0.000215957 Riboflavin + 0.208977 L-Serine + 0.004201 Sulfate + 0.000215957 5,6,7,8-Tetrahydrofolate + 0.000215957 Thiamine diphosphate + 0.245675 L-Threonine + 0.0550478 L-Tryptophan + 0.133541 L-Tyrosine + 0.0968419 Undecaprenyl-diphospho-N-acetylmuramoyl-(N-acetylglucosamine)-L-ala-D-glu-meso-2,6-diaminopimeloyl-D-ala-D-ala + 0.139553 UTP + 0.409798 L-Valine + 0.000330231 Zinc => 52.2462 ADP + 52.2462 H+ + 52.242 Phosphate + 0.749462 Diphosphate